One subsystem of iCTH669 (jonathanrsr/ChE-411-Project), a genome-scale metabolic model of an organism or community that the file does not name: 65 reactions and 77 genes.
The model file names no subsystems; reactions are grouped by the subsystem or pathway that their identifiers have in BiGG, VMH, KEGG or MetaCyc, so a group may be only a fragment of its pathway.

- 2 5 Aminolevulinate c -> 2 H2O_c + H plus c + Porphobilinogen_c in the cytosol. Porphobilinogen synthase (EC 4.2.1.24), encoded by GenBank_Porphobilinogen_synthase_Clo1313_0112.
- H2O_c + 4 Porphobilinogen_c -> Hydroxymethylbilane_c + 4 NH3_c in the cytosol. Hydroxymethylbilane synthase (EC 2.5.1.61), encoded by GenBank_porphobilinogen_deaminase_Clo1313_0110.
- H2O_c + Guanosine 3 5 bisdiphosphate c -> GDP_c + PPi_c in the cytosol. Guanosine-3',5'-bis(diphosphate) 3'-diphosphatase (EC 3.1.7.2), encoded by GenBank_pppGpp_synthetase_I,_SpoT/RelA_Clo1313_0909.
- ATP_c + H plus c + Nicotinamide ribonucleotide c <-> NAD_c + PPi_c in the cytosol. Nicotinamide-nucleotide adenylyltransferase (EC 2.7.7.1, 2.7.7.18), encoded by GenBank_nicotinate_nicotinamide_nucleotide_adenylyltransferase_Clo1313_1016 or GenBank_cytidyltransferase__related_domain_protein_Clo1313_0365.
- ATP_c + NAD_c -> ADP_c + H plus c + NADP_c in the cytosol. NAD kinase (EC 2.7.1.22), encoded by GenBank_cytidyltransferase__related_domain_protein_Clo1313_0365.
- ATP_c + H plus c + FMN_c -> FAD_c + PPi_c in the cytosol. FMN adenylyltransferase (EC 2.7.7.2), encoded by GenBank_riboflavin_biosynthesis_protein_RibF_Clo1313_1229.
- Adenosyl cobinamide phosphate c + GTP_c <-> Adenosylcobinamide GDP c + PPi_c in the cytosol. Adenosyl cobinamide phosphate guanyltransferase (EC 2.7.7.62, 2.7.1.156), encoded by GenBank_Adenosylcobinamide__phosphate_guanylyltransferase_Clo1313_0702.
- Adenosylcobinamide GDP c + alpha Ribazole c -> adenosylcobalamine aka vitain b12 aka coenzyme b12 + GMP_c + H plus c in the cytosol. Adenosylcobalamin 5'-phosphate synthase (EC 2.7.8.26), encoded by GenBank_cobalamin_5'__phosphate_synthase_Clo1313_0703.
- L Aspartate c + H plus c -> beta Alanine c + CO2_c in the cytosol. Aspartate 1-decarboxylase (EC 4.1.1.11, 4.1.1.15), encoded by GenBank_aspartate_1__decarboxylase_Clo1313_1318.
- beta Alanine c + ATP_c + Pantoate_c -> AMP_c + H plus c + R-pantothenate + PPi_c in the cytosol. Pantothenate synthase (EC 6.3.2.1), encoded by GenBank_pantoate/beta__alanine_ligase_Clo1313_1317.
- Dihydrofolate_c + H plus c + NADPH_c -> NADP_c + Tetrahydrofolate_c in the cytosol. Dihydrofolate reductase (EC 1.5.1.3), encoded by GenBank_dihydrofolate_reductase_region_Clo1313_1031 or GenBank_dipicolinate_synthase_subunit_A_Clo1313_1801.
- 2 H plus c + Siroheme_c <-> Fe2 plus c + Sirochlorin_c in the cytosol. Sirohydrochlorin ferrochelatase (EC 4.99.1.4), encoded by GenBank_siroheme_synthase_Clo1313_0109.
- L Alanine c + H plus c + Pimeloyl CoA c <-> 8 Amino 7 oxononanoate c + CO2_c + CoA_c in the cytosol. 8-amino-7-oxononanoate synthase (EC 2.3.1.47), encoded by GenBank_8__amino__7__oxononanoate_synthase_Clo1313_2210.
- 8 Amino 7 oxononanoate c + S Adenosyl L methionine c <-> S Adenosyl 4 methylthio 2 oxobutanoate c + 7 8 Diaminononanoate c in the cytosol. Adenosylmethionine-8-amino-7-oxononanoate transaminase (EC 2.6.1.62), encoded by GenBank_adenosylmethionine__8__amino__7__oxononanoate_aminotransferase_Clo1313_2207.
- ATP_c + CO2_c + 7 8 Diaminononanoate c -> ADP_c + Dethiobiotin_c + 3 H plus c + Phosphate_c in the cytosol. Dethiobiotin synthase (EC 6.3.3.3), encoded by GenBank_dethiobiotin_synthase_Clo1313_2211.
- R 4 Phosphopantothenoyl L cysteine c + H plus c -> CO2_c + Phosphopantetheine_c in the cytosol. Phosphopantothenoylcysteine decarboxylase (EC 4.1.1.36), encoded by GenBank_phosphopantothenoylcysteine_decarboxylase/phosphopantothenate/cysteine_ligase_Clo1313_0943.
- H plus c + 5-Phospho-alpha-D-ribose 1-diphosphate + Quinolinate_c -> CO2_c + Nicotinate ribonucleotide c + PPi_c in the cytosol. Nicotinate-nucleotide diphosphorylase (carboxylating) (EC 2.4.2.19), encoded by GenBank_nicotinate__nucleotide_pyrophosphorylase_Clo1313_3017.
- Dimethylbenzimidazole_c + Nicotinate ribonucleotide c -> alpha Ribazole 5 phosphate c + H plus c + Niacin_c in the cytosol. Nicotinate-nucleotide dimethylbenzimidazole phosphoribosyltransferase (EC 2.4.2.21), encoded by GenBank_nicotinate__nucleotide/dimethylbenzimidazole_phosphoribosyltransferase_Clo1313_0960.
- alpha Ribazole 5 phosphate c + H2O_c -> Phosphate_c + alpha Ribazole c in the cytosol. Alpha-ribazole 5-phosphate phosphatase (EC 3.1.3.73), encoded by GenBank_Phosphoglycerate_mutase_Clo1313_1517 or GenBank_Phosphoglycerate_mutase_Clo1313_1271 or GenBank_alpha__ribazole_phosphatase_Clo1313_0704 or GenBank_Phosphoglycerate_mutase_Clo1313_0080.
- 5 Amino 6 5 phosphoribosylaminouracil c + H plus c + NADPH_c -> 5 Amino 6 5 phosphoribitylaminouracil c + NADP_c in the cytosol. 5-amino-6-(5-phosphoribosylamino)uracil reductase (EC 1.1.1.193), encoded by GenBank_riboflavin_biosynthesis_protein_RibD_Clo1313_2127.
- 5 Amino 6 5 phosphoribitylaminouracil c + H2O_c -> 4 1 D Ribitylamino 5 aminouracil c + Phosphate_c in the cytosol. pyrimidine phosphatase (EC 3.1.3.104, 3.1.3.-), encoded by GenBank_polynucleotide_adenylyltransferase/metal_dependent_phosphohydrolase_Clo1313_0859 or GenBank_HAD_superfamily_subfamily_IIIA_phosphatase,_TIGR01668_Clo1313_1365 or GenBank_CBS_domain_containing_protein_Clo1313_1539.
- 2 5 Diamino 6 5 phosphoribosylamino 4 pyrimidineone c + H2O_c + H plus c -> 5 Amino 6 5 phosphoribosylaminouracil c + NH3_c in the cytosol. Diaminohydroxyphosphoribosylaminopryrimidine deaminase (25drapp) (EC 3.5.4.26), encoded by GenBank_riboflavin_biosynthesis_protein_RibD_Clo1313_2127.
- L Glutamyl tRNA Glu c + H plus c + NADPH_c -> L Glutamate1 semialdehyde c + NADP_c + tRNA Glu c in the cytosol. Glutamyl-tRNA reductase (EC 1.2.1.70), encoded by GenBank_Glutamyl__tRNA_reductase_Clo1313_0108.
- 5 Aminolevulinate c <-> L Glutamate1 semialdehyde c in the cytosol. Glutamate-1-semialdehyde aminotransferase (EC 5.4.3.8), encoded by GenBank_glutamate__1__semialdehyde__2,1__aminomutase_Clo1313_0113.
- ATP_c + L Glutamate c + tRNA Glu c -> AMP_c + L Glutamyl tRNA Glu c + PPi_c in the cytosol. Glutamyl-tRNA synthetase (EC 6.1.1.17, 6.1.1.24), encoded by GenBank_glutamyl__tRNA_synthetase_Clo1313_1578.
- Adenosyl cobinamide c + ATP_c + 2 H plus c -> Adenosyl cobinamide phosphate c + ADP_c in the cytosol. Adenosyl cobinamide kinase (EC 2.7.1.156), encoded by GenBank_Adenosylcobinamide__phosphate_guanylyltransferase_Clo1313_0702.
- Glyceraldehyde3 phosphate c + H plus c + Pyruvate_c -> CO2_c + 1 deoxy D xylulose5 phosphate c in the cytosol. 1-deoxy-D-xylulose 5-phosphate synthase (EC 2.2.1.7), encoded by GenBank_deoxyxylulose__5__phosphate_synthase_Clo1313_1393.
- 1 Hydroxy 2 methyl 2 butenyl 4 diphosphate c + 2 H plus c + NADH_c -> H2O_c + Isopentenyl diphosphate c + NAD_c in the cytosol. 1-hydroxy-2-methyl-2-(E)-butenyl 4-diphosphate reductase (ipdp) (EC 1.17.1.2), encoded by GenBank_hydroxymethylbutenyl_pyrophosphate_reductase_Clo1313_1510.
- GTP_c + 3 H2O_c -> 2 5 Diamino 6 5 phosphoribosylamino 4 pyrimidineone c + Formate_c + 2 H plus c + PPi_c in the cytosol. GTP cyclohydrolase II (25drapp) (EC 3.5.4.25), encoded by GenBank_3,4__dihydroxy__2__butanone_4__phosphate_synthase_Clo1313_2125.
- 1 Hydroxy 2 methyl 2 butenyl 4 diphosphate c + H plus c + NADH_c -> DMAPP_c + H2O_c + NAD_c in the cytosol. 1-hydroxy-2-methyl-2-(E)-butenyl 4-diphosphate reductase (dmpp) (EC 1.17.1.2), encoded by GenBank_hydroxymethylbutenyl_pyrophosphate_reductase_Clo1313_1510.
- DMAPP_c + Isopentenyl diphosphate c -> Geranyl diphosphate c + H plus c + PPi_c in the cytosol. Dimethylallyltranstransferase (EC 2.5.1.1), encoded by GenBank_Polyprenyl_synthetase_Clo1313_1390.
- Geranyl diphosphate c + Isopentenyl diphosphate c -> Farnesyldiphosphate_c + PPi_c in the cytosol. Geranyltranstransferase (EC 2.5.1.10), encoded by GenBank_Polyprenyl_synthetase_Clo1313_1390.
- Farnesyldiphosphate_c + 8 Isopentenyl diphosphate c -> 8 H plus c + 8 PPi_c + Bactoprenyl diphosphate c in the cytosol. Undecaprenyl diphosphate synthase (EC 2.5.1.31), encoded by GenBank_undecaprenyl_diphosphate_synthase_Clo1313_1214.
- 2 Dehydropantoate c + H plus c + NADPH_c -> NADP_c + Pantoate_c in the cytosol. 2-dehydropantoate 2-reductase (EC 1.1.1.169), no gene assigned.
- Farnesyldiphosphate_c + 5 Isopentenyl diphosphate c -> 5 H plus c + Farnesylfarnesylgeraniol_c + 5 PPi_c in the cytosol. Octaprenyl pyrophosphate synthase (EC 2.5.1.90), encoded by GenBank_Polyprenyl_synthetase_Clo1313_1673.
- 1 4 Dihydroxy 2 naphthoate c + Farnesylfarnesylgeraniol_c -> 2dmmq7_c + CO2_c + H plus c + PPi_c in the cytosol. 1,4-dihydroxy-2-naphthoate octaprenyltransferase (EC 2.5.1.74), encoded by GenBank_UbiA_prenyltransferase_Clo1313_0592.
- 3 Methyl 2 oxobutanoate c + H2O_c + 5 10 Methylenetetrahydrofolate c -> 2 Dehydropantoate c + Tetrahydrofolate_c in the cytosol. 3-methyl-2-oxobutanoate hydroxymethyltransferase (EC 2.1.2.11), encoded by GenBank_3__methyl__2__oxobutanoate_hydroxymethyltransferase_Clo1313_1316.
- ATP_c + H2O_c + Niacin_c + 5-Phospho-alpha-D-ribose 1-diphosphate -> ADP_c + H plus c + Nicotinate ribonucleotide c + Phosphate_c + PPi_c in the cytosol. Nicotinic acid mononucleotide pyrophosphorylase (EC 2.4.2.11, 6.3.4.21), encoded by GenBank_nicotinate_phosphoribosyltransferase_Clo1313_1082.
- Guanosine 5 triphosphate 3 diphosphate c + H2O_c -> Phosphate_c + Guanosine 3 5 bisdiphosphate c + H plus c in the cytosol. Guanosine-5'-triphosphate,3'-diphosphate diphosphatase (EC 3.6.1.1, 3.6.1.40), encoded by GenBank_Ppx/GppA_phosphatase_Clo1313_0165.
- H2O_c + 4 Phosphonooxy threonine c -> 4 Hydroxy L threonine c + Phosphate_c in the cytosol. 4-Hydroxy-L-threonine synthase (EC 4.2.3.1), encoded by GenBank_threonine_synthase_Clo1313_0867.
- D Erythrose4 phosphate c + H2O_c + NAD_c -> 4 Phosphoerythronate c + 2 H plus c + NADH_c in the cytosol. Erythrose 4-phosphate dehydrogenase (EC 1.2.1.72), no gene assigned.
- 4 Phosphoerythronate c + NAD_c -> H plus c + NADH_c + 2 Oxo 3 hydroxy 4 phosphobutanoate c in the cytosol. Erythronate 4-phosphate (4per) dehydrogenase (EC 1.1.1.290), no gene assigned.
- 2 Oxoglutarate c + 4 Phosphonooxy threonine c <-> L Glutamate c + 2 Oxo 3 hydroxy 4 phosphobutanoate c in the cytosol. O-Phospho-4-hydroxy-L-threonine:2-oxoglutarate aminotransferase (EC 2.6.1.52), encoded by GenBank_phosphoserine_aminotransferase_Clo1313_1931.
- ATP_c + Dihydropteroate_c + L Glutamate c -> ADP_c + Dihydrofolate_c + H plus c + Phosphate_c in the cytosol. Dihydrofolate synthase (EC 6.3.2.12, 6.3.2.17), encoded by GenBank_FolC_bifunctional_protein_Clo1313_0864.
- GTP_c + H2O_c -> 7 8 Dihydroneopterin 3 triphosphate c + Formate_c + H plus c in the cytosol. GTP cyclohydrolase I (EC 3.5.4.16), encoded by GenBank_GTP_cyclohydrolase_I_Clo1313_2876.
- Pimeloyl-[acyl-carrier protein] methyl ester + H2O_c <-> Methanol_c + Pimeloyl-[acyl-carrier protein] in the cytosol. Pimeloyl-[ACP] methyl ester esterase (EC 3.1.1.85), encoded by GenBank_Carboxylesterase_Clo1313_2209.
- Pimeloyl-[acyl-carrier protein] + L Alanine c -> 8 Amino 7 oxononanoate c + acyl carrier protein (ACP) + CO2_c in the cytosol. glutaryl-acp-methyl-ester:malonyl-ACP c-acetyltranferase (decarboxylating) (EC 2.3.1.47), encoded by GenBank_8__amino__7__oxononanoate_synthase_Clo1313_2210.
- NAD_c + Dihydrosirohydrochlorin C42H40N4O16 -> 2 H plus c + NADH_c + Sirochlorin_c in the cytosol. Sirohydrochlorin dehydrogenase (NAD) (EC 1.3.1.76), encoded by GenBank_siroheme_synthase_Clo1313_0109.
- apo ACP c + CoA_c -> acyl carrier protein (ACP) + H plus c + Adenosine 3 5 bisphosphate c in the cytosol. Acyl-carrier protein synthase (EC 2.7.8.7, 2.7.8.-), encoded by GenBank_4'__phosphopantetheinyl_transferase_Clo1313_1486.
- ATP_c + R-pantothenate -> 4 phosphopantothenate c + ADP_c + H plus c in the cytosol. Pantothenate kinase (EC 2.7.1.33), encoded by GenBank_putative_transcriptional_acitvator,_Baf_family_Clo1313_0175.
- 4 phosphopantothenate c + CTP_c + L Cysteine c -> R 4 Phosphopantothenoyl L cysteine c + CMP_c + H plus c + PPi_c in the cytosol. Phosphopantothenate-cysteine ligase (EC 6.3.2.5), encoded by GenBank_phosphopantothenoylcysteine_decarboxylase/phosphopantothenate/cysteine_ligase_Clo1313_0943.
- ATP_c + Dephospho CoA c -> ADP_c + CoA_c + H plus c in the cytosol. Dephospho-CoA kinase (EC 2.7.1.24), encoded by GenBank_dephospho__CoA_kinase_Clo1313_1335.
- ATP_c + GTP_c -> AMP_c + Guanosine 5 triphosphate 3 diphosphate c + H plus c in the cytosol. GTP diphosphokinase (EC 2.7.6.5), encoded by GenBank_pppGpp_synthetase_I,_SpoT/RelA_Clo1313_0909.
- ATP_c + N Ribosylnicotinamide c -> ADP_c + H plus c + Nicotinamide ribonucleotide c in the cytosol. Ribosylnicotinamide kinase (EC 2.7.1.22), encoded by GenBank_cytidyltransferase__related_domain_protein_Clo1313_0365.
- 2 S Adenosyl L methionine c + UroporphyrinogenIII_c -> 2 S Adenosyl homocysteine c + H plus c + Dihydrosirohydrochlorin C42H40N4O16 in the cytosol. Uroporphyrinogen methyltransferase (EC 2.1.1.107), encoded by GenBank_uroporphyrin__III_C__methyltransferase_Clo1313_0111.
- Dihydroneopterin_c -> 6 hydroxymethyl dihydropterin c + Glycolaldehyde_c in the cytosol. Dihydroneopterin aldolase reversible (EC 4.1.2.25), encoded by GenBank_dihydroneopterin_aldolase_Clo1313_0169.
- Glycerone phosphate c + Iminoaspartate_c -> 2 H2O_c + H plus c + Phosphate_c + Quinolinate_c in the cytosol. Quinolinate synthase (EC 2.5.1.72), encoded by GenBank_quinolinate_synthetase_complex,_A_subunit_Clo1313_3019.
- 4 cytidine5 diphospho 2 C methyl D erythritol c + ATP_c -> 2 phospho 4 cytidine5 diphospho 2 C methyl D erythritol c + ADP_c + H plus c in the cytosol. 4-(cytidine 5'-diphospho)-2-C-methyl-D-erythritol kinase (EC 2.7.1.148), encoded by GenBank_4__diphosphocytidyl__2C__methyl__D__erythritol_kinase_Clo1313_0034.
- 2 S Adenosyl L methionine c + CoproporphyrinogenIII_c -> 2 CO2_c + 2 5 Deoxyadenosine c + 2 L Methionine c + ProtoporphyrinogenIX_c in the cytosol. Oxygen Independent coproporphyrinogen-III oxidase (EC 1.3.99.22), encoded by GenBank_oxygen__independent_coproporphyrinogen_III_oxidase_Clo1313_0930 or GenBank_Coproporphyrinogen_dehydrogenase_Clo1313_0912 or GenBank_Radical_SAM_domain_protein_Clo1313_0137 or GenBank_Radical_SAM_domain_protein_Clo1313_0138 or GenBank_Radical_SAM_domain_protein_Clo1313_0139 or GenBank_Radical_SAM_domain_protein_Clo1313_0142 or GenBank_Radical_SAM_domain_protein_Clo1313_0152 or GenBank_Radical_SAM_domain_protein_Clo1313_0626 or GenBank_Radical_SAM_domain_protein_Clo1313_0658 or GenBank_Radical_SAM_domain_protein_Clo1313_0735 or GenBank_Radical_SAM_domain_protein_Clo1313_0948 or GenBank_Radical_SAM_domain_protein_Clo1313_1094 or GenBank_Radical_SAM_domain_protein_Clo1313_1119 or GenBank_Radical_SAM_domain_protein_Clo1313_1287 or GenBank_Radical_SAM_domain_protein_Clo1313_1312 or GenBank_Radical_SAM_domain_protein_Clo1313_1704 or GenBank_radical_SAM_domain__containing_protein_Clo1313_1814 or GenBank_Radical_SAM_domain_protein_Clo1313_1997 or GenBank_Radical_SAM_domain_protein_Clo1313_2077 or GenBank_Radical_SAM_domain_protein_Clo1313_2334 or GenBank_Radical_SAM_domain_protein_Clo1313_2531.
- ATP_c + Cobinamide_c -> Adenosyl cobinamide c + Triphosphate_c + 2 H plus c in the cytosol. Cobinamide adenyltransferase (EC 2.5.1.17), encoded by GenBank_ATP:corrinoid_adenosyltransferase_BtuR/CobO/CobP_Clo1313_1251.
- D Ribulose 5 phosphate c -> 3 4 dihydroxy 2 butanone4 phosphate c + Formate_c + H plus c in the cytosol. 3,4-Dihydroxy-2-butanone-4-phosphate synthase (EC 4.1.99.12), encoded by GenBank_3,4__dihydroxy__2__butanone_4__phosphate_synthase_Clo1313_2125.
- 2 6 7 Dimethyl 8 1 D ribityllumazine c -> 4 1 D Ribitylamino 5 aminouracil c + Riboflavin_c in the cytosol. Riboflavin synthase (EC 2.5.1.9), encoded by GenBank_riboflavin_synthase,_alpha_subunit_Clo1313_2126.
- ATP_c + Riboflavin_c -> ADP_c + FMN_c + H plus c in the cytosol. Riboflavin kinase (EC 2.7.1.26), encoded by GenBank_riboflavin_biosynthesis_protein_RibF_Clo1313_1229 or GenBank_prolipoprotein_diacylglyceryl_transferase_Clo1313_1233.
- ADC_c -> ABEE_c + H plus c + Pyruvate_c in the cytosol. 4-aminobenzoate synthase (EC 4.1.3.38), no gene assigned.
- ABEE_c + 2 Amino 4 hydroxy 6 hydroxymethyl 7 8 dihydropteridinediphosphate c -> Dihydropteroate_c + H plus c + PPi_c in the cytosol. Dihydropteroate synthase (EC 2.5.1.15), encoded by GenBank_dihydropteroate_synthase_Clo1313_0168.

Genes: GenBank_Porphobilinogen_synthase_Clo1313_0112, GenBank_porphobilinogen_deaminase_Clo1313_0110, GenBank_cytidyltransferase__related_domain_protein_Clo1313_0365, GenBank_dephospho__CoA_kinase_Clo1313_1335, GenBank_nicotinate_nicotinamide_nucleotide_adenylyltransferase_Clo1313_1016, GenBank_riboflavin_biosynthesis_protein_RibF_Clo1313_1229, GenBank_pppGpp_synthetase_I,_SpoT/RelA_Clo1313_0909, GenBank_3,4__dihydroxy__2__butanone_4__phosphate_synthase_Clo1313_2125, GenBank_aspartate_1__decarboxylase_Clo1313_1318, GenBank_prolipoprotein_diacylglyceryl_transferase_Clo1313_1233, GenBank_dihydrofolate_reductase_region_Clo1313_1031, GenBank_dipicolinate_synthase_subunit_A_Clo1313_1801, GenBank_3__methyl__2__oxobutanoate_hydroxymethyltransferase_Clo1313_1316, GenBank_4'__phosphopantetheinyl_transferase_Clo1313_1486, GenBank_Polyprenyl_synthetase_Clo1313_1390, GenBank_nicotinate_phosphoribosyltransferase_Clo1313_1082, GenBank_FolC_bifunctional_protein_Clo1313_0864, GenBank_glutamate__1__semialdehyde__2,1__aminomutase_Clo1313_0113, GenBank_pantoate/beta__alanine_ligase_Clo1313_1317, GenBank_siroheme_synthase_Clo1313_0109, GenBank_putative_transcriptional_acitvator,_Baf_family_Clo1313_0175, GenBank_dihydropteroate_synthase_Clo1313_0168, GenBank_dethiobiotin_synthase_Clo1313_2211, GenBank_uroporphyrin__III_C__methyltransferase_Clo1313_0111, GenBank_8__amino__7__oxononanoate_synthase_Clo1313_2210, GenBank_adenosylmethionine__8__amino__7__oxononanoate_aminotransferase_Clo1313_2207, GenBank_phosphopantothenoylcysteine_decarboxylase/phosphopantothenate/cysteine_ligase_Clo1313_0943, GenBank_nicotinate__nucleotide_pyrophosphorylase_Clo1313_3017, GenBank_Ppx/GppA_phosphatase_Clo1313_0165, GenBank_riboflavin_biosynthesis_protein_RibD_Clo1313_2127, GenBank_dihydroneopterin_aldolase_Clo1313_0169, GenBank_Glutamyl__tRNA_reductase_Clo1313_0108, GenBank_nicotinate__nucleotide/dimethylbenzimidazole_phosphoribosyltransferase_Clo1313_0960, GenBank_quinolinate_synthetase_complex,_A_subunit_Clo1313_3019, GenBank_Phosphoglycerate_mutase_Clo1313_1517, GenBank_Phosphoglycerate_mutase_Clo1313_1271, GenBank_alpha__ribazole_phosphatase_Clo1313_0704, GenBank_Phosphoglycerate_mutase_Clo1313_0080, GenBank_phosphoserine_aminotransferase_Clo1313_1931, GenBank_threonine_synthase_Clo1313_0867, GenBank_Adenosylcobinamide__phosphate_guanylyltransferase_Clo1313_0702, GenBank_cobalamin_5'__phosphate_synthase_Clo1313_0703, GenBank_glutamyl__tRNA_synthetase_Clo1313_1578, GenBank_UbiA_prenyltransferase_Clo1313_0592, GenBank_4__diphosphocytidyl__2C__methyl__D__erythritol_kinase_Clo1313_0034, GenBank_deoxyxylulose__5__phosphate_synthase_Clo1313_1393, GenBank_undecaprenyl_diphosphate_synthase_Clo1313_1214, GenBank_oxygen__independent_coproporphyrinogen_III_oxidase_Clo1313_0930, GenBank_Coproporphyrinogen_dehydrogenase_Clo1313_0912, GenBank_Radical_SAM_domain_protein_Clo1313_0137, GenBank_Radical_SAM_domain_protein_Clo1313_0138, GenBank_Radical_SAM_domain_protein_Clo1313_0139, GenBank_Radical_SAM_domain_protein_Clo1313_0142, GenBank_Radical_SAM_domain_protein_Clo1313_0152, GenBank_Radical_SAM_domain_protein_Clo1313_0626, GenBank_Radical_SAM_domain_protein_Clo1313_0658, GenBank_Radical_SAM_domain_protein_Clo1313_0735, GenBank_Radical_SAM_domain_protein_Clo1313_0948, GenBank_Radical_SAM_domain_protein_Clo1313_1094, GenBank_Radical_SAM_domain_protein_Clo1313_1119, GenBank_Radical_SAM_domain_protein_Clo1313_1287, GenBank_Radical_SAM_domain_protein_Clo1313_1312, GenBank_Radical_SAM_domain_protein_Clo1313_1704, GenBank_radical_SAM_domain__containing_protein_Clo1313_1814, GenBank_Radical_SAM_domain_protein_Clo1313_1997, GenBank_Radical_SAM_domain_protein_Clo1313_2077, GenBank_Radical_SAM_domain_protein_Clo1313_2334, GenBank_Radical_SAM_domain_protein_Clo1313_2531, GenBank_ATP:corrinoid_adenosyltransferase_BtuR/CobO/CobP_Clo1313_1251, GenBank_hydroxymethylbutenyl_pyrophosphate_reductase_Clo1313_1510, GenBank_Polyprenyl_synthetase_Clo1313_1673, GenBank_riboflavin_synthase,_alpha_subunit_Clo1313_2126, GenBank_GTP_cyclohydrolase_I_Clo1313_2876, GenBank_Carboxylesterase_Clo1313_2209, GenBank_polynucleotide_adenylyltransferase/metal_dependent_phosphohydrolase_Clo1313_0859, GenBank_HAD_superfamily_subfamily_IIIA_phosphatase,_TIGR01668_Clo1313_1365, GenBank_CBS_domain_containing_protein_Clo1313_1539

Subsystem: Cofactor and Prosthetic Group Biosynthesis